tarmodooiiiuuu (hongzhonglu/AlphaGEM): Lipoic acid metabolism
Organism: Saccharomyces cerevisiae S288C
6 reactions and 3 genes.

1. Putative lipoate-protein ligase A (EC 6.3.1.20) (Altered inheritance rate of mitochondria protein 22)
   ATP + H+ + (R)-Lipoate => diphosphate + Lipoyl-AMP  (cytosol)
   Genes: O13629
   Note: added after new annotation (PR #142)

2. [lipoyl-carrier protein]-L-lysine:lipoate ligase (AMP-forming), EC 6.3.1.20
   ATP + (R)-Lipoate + Apoprotein => AMP + diphosphate + Protein N6-(lipoyl)lysine  (cytosol)
   Genes: O13629
   Note: added after new annotation (PR #142)

3. octanoyl-[acp]:protein N6-octanoyltransferase, EC 2.3.1.181
   octanoyl-ACP + Apoprotein <=> ACP1 + Protein N6-(octanoyl)lysine  (mitochondrion)
   Genes: O36017
   Note: added after new annotation (PR #142)

4. lipoyl-[acp]:protein N6-lipoyltransferase, EC 2.3.1.181
   Apoprotein + Lipoyl-[acp] <=> ACP1 + Protein N6-(lipoyl)lysine  (mitochondrion)
   Genes: O36017
   Note: added after new annotation (PR #142)

5. protein N6-(octanoyl)lysine:sulfur sulfurtransferase, EC 2.8.1.8
   2 S-adenosyl-L-methionine + Protein N6-(octanoyl)lysine + 2 Sulfur donor <=> 2 L-methionine + Protein N6-(lipoyl)lysine + 2 5'-Deoxyadenosine  (mitochondrion)
   Genes: O13642
   Note: added after new annotation (PR #142)

6. octanoyl-[acp]:sulfur sulfurtransferase, EC 2.8.1.8
   octanoyl-ACP + 2 S-adenosyl-L-methionine + 2 Sulfur donor <=> 2 L-methionine + Lipoyl-[acp] + 2 5'-Deoxyadenosine  (mitochondrion)
   Genes: O13642
   Note: added after new annotation (PR #142)